# Novobiocin biosynthesis - Alteromonas macleodii ATCC 27126
KEGG pathway amac00401
Organism: Alteromonas macleodii ATCC 27126 (Prokaryotes > Bacteria > other Gammaproteobacteria > Alteromonas)
Projected from a reference pathway through KEGG orthologs, so not all of it need apply to this organism.
Class: Metabolism > Biosynthesis of other secondary metabolites

Reactions:
- L-Tyrosine <=> 3-(4-Hydroxyphenyl)pyruvate. L-Tyrosine + 2-Oxoglutarate <=> 3-(4-Hydroxyphenyl)pyruvate + L-Glutamate (R00734, EC 2.6.1.1, 2.6.1.9). Catalysed by aspartate aminotransferase: MASE_10490; histidinol-phosphate aminotransferase: MASE_09320, MASE_10860, MASE_12105, MASE_15735.
- Prephenate => 3-(4-Hydroxyphenyl)pyruvate. Prephenate + NAD+ <=> 3-(4-Hydroxyphenyl)pyruvate + CO2 + NADH + H+ (R01728, EC 1.3.1.12). Catalysed by chorismate mutase / prephenate dehydrogenase: tyrA (MASE_05945).
